AGORA2 Clostridium perfringens NCTC 8239: Vitamin B2 metabolism
Organism: Clostridium perfringens NCTC 8239
12 reactions and 14 genes.

1. 3,4-Dihydroxy-2-butanone-4-phosphate synthase (DB4PS), EC 4.1.99.12
   D-ribulose 5-phosphate(2-) -> 3,4-dihydroxy-2-butanone 4-phosphate + Formate + H+  (cytosol)
   Genes: AC7_RS04710 and AC7_RS04710

2. riboflavin synthase (RBFSa), EC 2.5.1.9
   4-(1-D-Ribitylamino)-5-aminouracil + 3,4-dihydroxy-2-butanone 4-phosphate -> 6,7-Dimethyl-8-(1-D-ribityl)lumazine + 2 H2O + phosphate  (cytosol)
   Genes: AC7_RS04705 or ribH

3. riboflavin synthase (RBFSb), EC 2.5.1.9
   2 6,7-Dimethyl-8-(1-D-ribityl)lumazine -> 4-(1-D-Ribitylamino)-5-aminouracil + Riboflavin  (cytosol)
   Genes: AC7_RS04715

4. Riboflavin Kinase (RBFK), EC 2.7.1.26
   ATP + Riboflavin -> ADP + FMN + H+  (cytosol)
   Genes: AC7_RS07695 and AC7_RS07695

5. FMN Adenylyltransferase (FMNAT), EC 2.7.7.2
   ATP + FMN + H+ -> FAD + Diphosphate  (cytosol)
   Genes: AC7_RS07695 and AC7_RS07695

6. FMN reductase (FMNRx), EC 1.5.1.29
   FMN + H+ + NADH -> Reduced FMN + NAD+  (cytosol)
   Genes: WP_004458734.1

7. GTP cyclohydrolase II (GTPCII), EC 3.5.4.25
   GTP + 3 H2O -> 2,5-Diamino-6-hydroxy-4-(5-phosphoribosylamino)-pyrimidine + Formate + 2 H+ + Diphosphate  (cytosol)
   Genes: AC7_RS04710

8. diaminohydroxyphosphoribosylaminopyrimidine deaminase (DHPPDA), EC 3.5.4.26
   2,5-Diamino-6-hydroxy-4-(5-phosphoribosylamino)-pyrimidine + H2O + H+ -> 5-Amino-6-(5-phosphoribosylamino)uracil + Ammonium  (cytosol)
   Genes: AC7_RS04720 and AC7_RS04720

9. 5-amino-6-(5-phosphoribosylamino)uracil reductase (APRAUR), EC 1.1.1.193
   5-Amino-6-(5-phosphoribosylamino)uracil + H+ + NADPH -> 5-Amino-6-(5-phosphoribitylamino)uracil + NADP+  (cytosol)
   Genes: AC7_RS04720 or AC7_RS04720

10. pyrimidine phosphatase (PMDPHT), EC 3.1.3.-
   5-Amino-6-(5-phosphoribitylamino)uracil + H2O -> 4-(1-D-Ribitylamino)-5-aminouracil + phosphate  (cytosol)

11. GTP diphosphokinase (GTPDPK), EC 2.7.6.5
   ATP + GTP -> AMP + Guanosine 3-diphosphate 5-triphosphate + H+  (cytosol)
   Genes: AC7_RS00755 or (AC7_RS08945 or WP_003453085.1 or AC7_RS12875 or WP_003472853.1)

12. 5-Nucleotidase (dTMP) (NTD5_a), EC 3.1.3.35, 3.1.3.5, 3.1.3.89
   H2O + NMN -> phosphate + N-Ribosylnicotinamide  (cytosol)
   Genes: AC7_RS00820 or AC7_RS00825